Glutathione metabolism in Saccharomyces cerevisiae S288C
Subsystem of The Consensus Genome-Scale Metabolic Model of Yeast (hongzhonglu/digital_cell_course), a genome-scale metabolic model of Saccharomyces cerevisiae S288C. It holds 13 reactions and 22 genes.

- H+ + hydrogen peroxide + TRX1 -> 2 H2O + TRX1 disulphide in the peroxisome. hydrogen peroxide reductase (thioredoxin) (EC 1.11.1.15), encoded by (TRX2 and AHP1) or (TRX1 and AHP1). PMID 14640681. MetaNetX ID curated (PR #220) | model.S(608,437) curated (PR #222)
- H+ + hydrogen peroxide + TRX1 -> 2 H2O + TRX1 disulphide in the nucleus. thioredoxin (EC 1.11.1.15), encoded by (TRX2 and DOT5) or (DOT5 and TRX1). PMID 12730197. MetaNetX ID curated (PR #220) | model.S(607,795) curated (PR #222)
- NADPH + TRX1 disulphide -> NADP(+) + TRX1 in the cytoplasm. thioredoxin reductase (NADPH) (EC 1.8.1.9), encoded by (TRR1 and TRX2) or (TRR1 and TRX1) or TRR1. alternative MetaNetX ID MNXR137353 (PR #220) | model.S(601,796) curated (PR #222)
- H2O + R-S-Cysteinylglycine <-> L-glycine + S-Substituted L-cysteine in the cytoplasm. Cys-Gly metallodipeptidase DUG1 (EC 3.4.13.-) (Deficient in utilization of glutathione protein 1) (GSH degradosomal complex subunit DUG1), encoded by DUG1. added after new annotation (PR #142)
- H2O + L-cysteinylglycine <-> L-cysteine + L-glycine in the cytoplasm. L-cysteinylglycine dipeptidase (EC 3.4.13.-), encoded by DUG1. added after new annotation (PR #142)
- S-adenosylmethioninamine + cadaverine -> 5'-S-methyl-5'-thioadenosine + H+ + aminopropylcadaverine in the cytoplasm. S-adenosylmethioninamine:cadaverine 3-aminopropyltransferase (EC 2.5.1.16), encoded by SPE3 or SPE4. New rxns from databases curation (PR #304)
- glutathione + L-alanine -> L-cysteinylglycine + L-gamma-glutamyl-L-alanine in the cytoplasm. g-glutamyltransferase (EC 2.3.2.2, 3.4.19.13), encoded by ECM38.
- glutathione disulfide + H+ + NADPH -> 2 glutathione + NADP(+) in the cytoplasm. glutathione oxidoreductase (EC 1.8.1.7), encoded by (GRX1 and GLR1) or (GRX3 and GLR1) or (GRX2 and GLR1) or (GRX4 and GLR1).
- 2 glutathione + hydrogen peroxide -> glutathione disulfide + 2 H2O in the cytoplasm. glutathione peridoxase (EC 1.11.1.15, 1.11.1.9), encoded by URE2 or GPX2 or GRX1 or GRX2 or HYR1 or GPX1. rxnDirection curated (PR #227)
- glutathione + H2O -> L-cysteinylglycine + L-glutamate in the cytoplasm. (5-glutamyl)-peptide:amino-acid 5-glutamyltransferase (EC 3.4.-.-), encoded by DUG2 and DUG3. added after new annotation (PR #142)
- glutathione -> L-cysteinylglycine + 5-oxo-L-proline in the cytoplasm. Glutathione-specific gamma-glutamylcyclotransferase (Gamma-GCG) (EC 4.3.2.-), encoded by GCG1. added after new annotation (PR #142)
- glutathione disulfide + H+ + NADPH -> 2 glutathione + NADP(+) in the mitochondrion. glutathione oxidoreductase (EC 1.8.1.7), encoded by GRX5 and GLR1. PMID 14672937.
- 2 glutathione + hydrogen peroxide -> glutathione disulfide + 2 H2O in the mitochondrion. glutathione peroxidase, mitochondria, encoded by GRX5. PMID 12138088. rxnDirection curated (PR #227)

Genes: ECM38, GRX1, GLR1, GRX3, GRX2, GRX4, GRX5, URE2, GPX2, HYR1, GPX1, TRX2, AHP1, TRX1, DOT5, TRR1, DUG2, DUG3, GCG1, DUG1, SPE3, SPE4